One subsystem of SRR9275141.asm1 (Gibbons-Lab/2021_microbiome_course_data), a genome-scale metabolic model of an organism or community that the file does not name: 6 reactions and 3 genes.
The model file names no subsystems; reactions are grouped by the subsystem or pathway that their identifiers have in BiGG, VMH, KEGG or MetaCyc, so a group may be only a fragment of its pathway.

1. Allantoinase, EC 3.5.2.5
   Allantoin + H2O => Allantoate + H+  (cytosol)

2. Carboxylic acid dissociation
   CO2 + H2O <=> Carbonic acid  (cytosol)
   Genes: k141_30_48

3. Nitrite Reductase (Ubiquinole-8, periplasm)
   2 H+ [periplasm] + Nitrite [periplasm] + 3 Ubiquinol-8 [cytosol] => 2 H2O [periplasm] + Ammonium [periplasm] + 3 Ubiquinone-8 [cytosol]

4. Ureidoglycolate hydrolase, EC 3.5.1.116, 3.5.3.19
   H2O + 2 H+ + (-)-Ureidoglycolate => CO2 + Glyoxylate + 2 Ammonium  (cytosol)

5. Glutamate dehydrogenase (NAD), EC 1.4.1.2, 1.4.1.3, 1.4.1.4
   L-Glutamate + H2O + NAD+ <=> 2-Oxoglutarate + 2 H+ + NADH + Ammonia  (cytosol)
   Genes: k141_30_26

6. L-glutamate ferredoxin oxidoreductase, EC 1.4.7.1
   2-Oxoglutarate + 2 Reduced ferredoxin + L-Glutamine + 2 H+ => 2 Oxidized ferredoxin + 2 L-Glutamate  (cytosol)
   Genes: k141_27_36

Genes: k141_30_26, k141_27_36, k141_30_48

Subsystem: Nitrogen metabolism